One subsystem of Path2Models BMID000000141959, a genome-scale metabolic model of Hyphomonas neptunium (strain ATCC 15444): 1 reaction and 1 gene.
The model assigns no subsystems; reactions are grouped by the KEGG pathway of their KEGG reaction, so a group may be only a fragment of its pathway. Arrows are two-way because the pipeline did not curate directions.

- Dimethylallyl diphosphate + polynucleotide ⇌ diphosphate(3-) + tRNA containing 6-isopentenyladenosine in the intracellular. delta2-isopentenyl-diphosphate:tRNA isopentenyltransferase (EC 2.5.1.75, 2.5.1.8), encoded by HNE_0452.

Subsystem: Zeatin biosynthesis